Metabolic pathways - Oncorhynchus kisutch (coho salmon) (part 6 of 15)
KEGG pathway oki01100
Organism: Oncorhynchus kisutch (coho salmon) (Eukaryotes > Animals > Fishes > other Teleostei)
Genes are placed on KEGG's reference pathway by orthology. The organism may not use every step.

## Betaine metabolism, animals, betaine => glycine (module M00974, complete in this genome)
(1) Betaine <=> N,N-Dimethylglycine. Betaine + L-Homocysteine <=> N,N-Dimethylglycine + L-Methionine (R02821, EC 2.1.1.5). Catalysed by betaine-homocysteine S-methyltransferase: bhmt (109868318), 109874056.
(2) N,N-Dimethylglycine <=> Sarcosine. N,N-Dimethylglycine + Tetrahydrofolate + Electron-transferring flavoprotein <=> Sarcosine + 5,10-Methylenetetrahydrofolate + Reduced electron-transferring flavoprotein (R01565, EC 1.5.8.4). Catalysed by dimethylglycine dehydrogenase: dmgdh (109867929).
(3) Sarcosine <=> Glycine. Sarcosine + Tetrahydrofolate + Electron-transferring flavoprotein <=> Glycine + 5,10-Methylenetetrahydrofolate + Reduced electron-transferring flavoprotein (R00611, EC 1.5.8.3). Catalysed by sarcosine dehydrogenase: sardh (109868567).

## GDP-Man biosynthesis, Man => GDP-Man (module M01015, complete in this genome)
(1) D-Mannose <=> D-Mannose 6-phosphate. ATP + D-Mannose <=> ADP + D-Mannose 6-phosphate (R01326, EC 2.7.1.1). Catalysed by hexokinase: 109865768, 109881999, 109888971, 109889444, 109892139, 109896080, hk1, hkdc1.
(2) D-Mannose 6-phosphate <=> D-Mannose 1-phosphate (R01818, EC 5.4.2.8). Catalysed by phosphomannomutase: 109879188, 109884373, 109897349, 116371899.
(3) D-Mannose 1-phosphate <=> GDP-mannose. GTP + D-Mannose 1-phosphate <=> Diphosphate + GDP-mannose (R00885, EC 2.7.7.13). Catalysed by mannose-1-phosphate guanylyltransferase: 109865829, 109871068, gmppb (109891458).

## GABA biosynthesis, eukaryotes, putrescine => GABA (module M00135, complete in this genome)
(1) Putrescine <=> N-Acetylputrescine. Reaction R01156. No gene is listed for this step.
(2) N-Acetylputrescine <=> N4-Acetylaminobutanal. N-Acetylputrescine + H2O + Oxygen <=> N4-Acetylaminobutanal + Ammonia + Hydrogen peroxide (R04025, EC 1.4.3.4). Catalysed by monoamine oxidase: 109868164, 109870689, maoa (109871266).
(3) N4-Acetylaminobutanal <=> 4-Acetamidobutanoate. N4-Acetylaminobutanal + NAD+ + H2O <=> 4-Acetamidobutanoate + NADH + H+ (R05050, EC 1.2.1.3). Catalysed by aldehyde dehydrogenase (NAD+): aldh3a2b (109864438), 109876466, 109876471, 109883854, aldh16a1 (109893142), 109901850, 109905018, 109907444; aldehyde dehydrogenase family 9 member A1: aldh9a1b (109874841), 109902815; aldehyde dehydrogenase family 7 member A1: aldh7a1.
(4) 4-Acetamidobutanoate <=> 4-Aminobutanoate. Reaction R01987. No gene is listed for this step.

## Lactosylceramide biosynthesis (module M00066, complete in this genome)
(1) N-Acylsphingosine <=> Glucosylceramide. UDP-glucose + N-Acylsphingosine <=> UDP + Glucosylceramide (R01497, EC 2.4.1.80). Catalysed by ceramide glucosyltransferase: 109880396, 109880877.
(2) Glucosylceramide <=> Lactosylceramide. Glucosylceramide + UDP-alpha-D-galactose <=> Lactosylceramide + UDP (R03354, EC 2.4.1.274). Catalysed by beta-1,4-galactosyltransferase 6: 109898085, b4galt6 (109902782); beta-1,4-galactosyltransferase 5: b4galt5 (109869807).

## Glycosaminoglycan biosynthesis, heparan sulfate backbone (module M00059, complete in this genome)
(1) (Gal)2 (GlcA)1 (Xyl)1 (Ser)1 <=> (Gal)2 (GlcA)1 (GlcNAc)1 (Xyl)1 (Ser)1. UDP-N-acetyl-D-glucosamine + G00157 <=> UDP + G00162 (R05930, EC 2.4.1.223). Catalysed by alpha-1,4-N-acetylglucosaminyltransferase EXTL2: extl2 (109872118).
(2) (Gal)2 (GlcA)1 (GlcNAc)1 (Xyl)1 (Ser)1 <=> (Gal)2 (GlcA)2 (GlcNAc)1 (Xyl)1 (Ser)1. UDP-D-glucuronate + G00162 <=> UDP + G00163 (R05935, EC 2.4.1.225). Catalysed by glucuronyl/N-acetylglucosaminyl transferase EXT2: 109881440.
(3) (Gal)2 (GlcA)2 (GlcNAc)1 (Xyl)1 (Ser)1 <=> (Gal)2 (GlcA)2 (GlcNAc)2 (Xyl)1 (Ser)1. Reaction R05936. No gene is listed for this step.

## Glutathione biosynthesis, glutamate => glutathione (module M00118, complete in this genome)
(1) L-Glutamate <=> gamma-L-Glutamyl-L-cysteine. ATP + L-Glutamate + L-Cysteine <=> ADP + Orthophosphate + gamma-L-Glutamyl-L-cysteine (R00894, EC 6.3.2.2). Catalysed by glutamate---cysteine ligase catalytic subunit: gclc (109870235), 109899867; glutamate---cysteine ligase regulatory subunit: 109882206, 109902612.
(2) gamma-L-Glutamyl-L-cysteine <=> Glutathione. ATP + gamma-L-Glutamyl-L-cysteine + Glycine <=> ADP + Orthophosphate + Glutathione (R00497, EC 6.3.2.3). Catalysed by glutathione synthase: gss (109908009).

## Cholecalciferol biosynthesis (module M00103, complete in this genome)
(1) 7-Dehydrocholesterol <=> Vitamin D3. 7-Dehydrocholesterol + hn <=> Vitamin D3 (R03311). Non-enzymatic.
(2) Vitamin D3 <=> Calcidiol. Calcidiol + [Oxidized NADPH---hemoprotein reductase] + H2O <=> Vitamin D3 + [Reduced NADPH---hemoprotein reductase] + Oxygen (R03611, EC 1.14.14.24). Catalysed by vitamin D 25-hydroxylase: cyp2r1 (109874864), 109895334.
(3) Calcidiol <=> Calcitriol. Calcidiol + 2 Reduced adrenal ferredoxin + 2 H+ + Oxygen <=> Calcitriol + Oxidized adrenal ferredoxin + H2O (R03610, EC 1.14.15.18). Catalysed by calcidiol 1-monooxygenase (25-hydroxyvitamin D3 1alpha-hydroxylase): 109882615, 109902824.

## Sphingosine degradation (module M00100, complete in this genome)
(1) Sphingosine <=> Sphingosine 1-phosphate. Sphingosine + ATP <=> Sphingosine 1-phosphate + ADP (R01926, EC 2.7.1.91). Catalysed by sphingosine kinase: 109865275, 109875968, 109883204, 109884473, 109892277, 109897380.
(2) Sphingosine 1-phosphate <=> Ethanolamine phosphate. Sphingosine 1-phosphate <=> Ethanolamine phosphate + Hexadecenal (R06516, EC 4.1.2.27). Catalysed by sphinganine-1-phosphate aldolase: sgpl1 (109889773), 109899586.

## Glycosphingolipid biosynthesis, lacto-series, LacCer => Lc4Cer (module M00070, complete in this genome)
(1) Lactosylceramide <=> Lc3Cer. UDP-N-acetyl-D-glucosamine + Lactosylceramide <=> UDP + Lc3Cer (R05971, EC 2.4.1.206). Catalysed by beta-1,3-N-acetylglucosaminyltransferase 5: 109875345, 109902642.
(2) Lc3Cer <=> Lc4Cer. UDP-D-galactose + Lc3Cer <=> UDP + Lc4Cer (R06006, EC 2.4.1.86). Catalysed by beta-1,3-galactosyltransferase 1: 109879435; beta-1,3-galactosyltransferase 2: 109902884.

## Glycogen degradation, glycogen => glucose-6P (module M00855, complete in this genome)
(1) Starch <=> D-Glucose 1-phosphate. Starch + Orthophosphate <=> Amylose + D-Glucose 1-phosphate (R02111, EC 2.4.1.1). Catalysed by glycogen phosphorylase: 109872826, pygma (109874048), pygl (109884310), pygb (109889855), 109897103, 109904348, 109906586; glycogen debranching enzyme: agla (109871886), 109875299, 109909980.
(2) D-Glucose 1-phosphate <=> D-Glucose 6-phosphate (R08639, EC 5.4.2.2). Catalysed by phosphoglucomutase: 109874632, 109898136, pgm1.

## GDP-L-Fuc biosynthesis, GDP-Man => GDP-L-Fuc (module M01016, complete in this genome)
(1) GDP-mannose <=> GDP-4-dehydro-6-deoxy-D-mannose. GDP-mannose <=> GDP-4-dehydro-6-deoxy-D-mannose + H2O (R00888, EC 4.2.1.47). Catalysed by GDPmannose 4,6-dehydratase: gmds (109901608).
(2) GDP-4-dehydro-6-deoxy-D-mannose <=> GDP-L-fucose. GDP-L-fucose + NADP+ <=> GDP-4-dehydro-6-deoxy-D-mannose + NADPH + H+ (R05692, EC 1.1.1.271). Catalysed by GDP-L-fucose synthase: 109880128, 109881320, 109884830, 109884831, 109898087.

## GDP-L-Fuc biosynthesis, L-Fuc => GDP-L-Fuc (module M01001, complete in this genome)
(1) L-Fucose <=> L-Fucose 1-phosphate. ATP + L-Fucose <=> ADP + L-Fucose 1-phosphate (R03161, EC 2.7.1.52). Catalysed by fucokinase: fcsk (109867127).
(2) L-Fucose 1-phosphate <=> GDP-L-fucose. GTP + L-Fucose 1-phosphate <=> Diphosphate + GDP-L-fucose (R01951, EC 2.7.7.30). Catalysed by fucose-1-phosphate guanylyltransferase: fpgt (109902293).

## Bile acid biosynthesis, cholesterol => cholate/chenodeoxycholate (module M00104, partly present)
(1) Cholesterol <=> 7alpha-Hydroxycholesterol. Cholesterol + Oxygen + [Reduced NADPH---hemoprotein reductase] <=> 7alpha-Hydroxycholesterol + [Oxidized NADPH---hemoprotein reductase] + H2O (R01463, EC 1.14.14.23). Catalysed by cholesterol 7alpha-monooxygenase: 109872341, 109875009.
(2) 7alpha-Hydroxycholesterol <=> 7alpha-Hydroxycholest-4-en-3-one. 7alpha-Hydroxycholesterol + NAD+ <=> 7alpha-Hydroxycholest-4-en-3-one + NADH + H+ (R04263, EC 1.1.1.181). Catalysed by cholest-5-ene-3beta,7alpha-diol 3beta-dehydrogenase: 109878678, 109885309.
(3) 7alpha-Hydroxycholest-4-en-3-one <=> 4-Cholesten-7alpha,12alpha-diol-3-one. 7alpha-Hydroxycholest-4-en-3-one + [Reduced NADPH---hemoprotein reductase] + Oxygen <=> 4-Cholesten-7alpha,12alpha-diol-3-one + [Oxidized NADPH---hemoprotein reductase] + H2O (R04826, EC 1.14.14.139). Catalysed by sterol 12-alpha-hydroxylase: 109872203, 109872381, 109875004.
(4) 4-Cholesten-7alpha,12alpha-diol-3-one <=> 7alpha,12alpha-Dihydroxy-5beta-cholestan-3-one. 7alpha,12alpha-Dihydroxy-5beta-cholestan-3-one + NADP+ <=> 4-Cholesten-7alpha,12alpha-diol-3-one + NADPH + H+ (R04823, EC 1.3.1.3). Catalysed by 3-oxo-5-beta-steroid 4-dehydrogenase: akr1d1 (109867568).
(5) 7alpha,12alpha-Dihydroxy-5beta-cholestan-3-one <=> 3alpha,7alpha,12alpha-Trihydroxy-5beta-cholestane. Reaction R04824 or R04825. No gene is listed for this step.
(6) 3alpha,7alpha,12alpha-Trihydroxy-5beta-cholestane <=> 3alpha,7alpha,12alpha,26-Tetrahydroxy-5beta-cholestane. 3alpha,7alpha,12alpha-Trihydroxy-5beta-cholestane + Oxygen + 2 H+ + 2 Reduced adrenal ferredoxin <=> 3alpha,7alpha,12alpha,26-Tetrahydroxy-5beta-cholestane + H2O + 2 Oxidized adrenal ferredoxin (R04807, EC 1.14.15.15). Catalysed by cholestanetriol 26-monooxygenase: 109865639, cyp27a3 (109868100), 109870843, 109878202, 109906858.
(7) 3alpha,7alpha,12alpha,26-Tetrahydroxy-5beta-cholestane <=> 3alpha,7alpha,12alpha-Trihydroxy-5beta-cholestan-26-al (R08759, EC 1.14.15.15). Catalysed by cholestanetriol 26-monooxygenase: 109865639, cyp27a3, 109870843, 109878202, 109906858.
(8) 3alpha,7alpha,12alpha-Trihydroxy-5beta-cholestan-26-al <=> 3alpha,7alpha,12alpha-Trihydroxy-5beta-cholestanoate. 3alpha,7alpha,12alpha-Trihydroxy-5beta-cholestan-26-al + Oxygen + 2 H+ + 2 Reduced adrenal ferredoxin <=> 3alpha,7alpha,12alpha-Trihydroxy-5beta-cholestanoate + H2O + 2 Oxidized adrenal ferredoxin (R08761, EC 1.14.15.15). Catalysed by cholestanetriol 26-monooxygenase: 109865639, cyp27a3, 109870843, 109878202, 109906858.
(9) 3alpha,7alpha,12alpha-Trihydroxy-5beta-cholestanoate <=> (25R)-3alpha,7alpha,12alpha-Trihydroxy-5beta-cholestan-26-oyl-CoA. Reaction R08733. No gene is listed for this step.
(10) (25R)-3alpha,7alpha,12alpha-Trihydroxy-5beta-cholestan-26-oyl-CoA <=> (25S)-3alpha,7alpha,12alpha-Trihydroxy-5beta-cholestan-26-oyl-CoA (R08734, EC 5.1.99.4). Catalysed by alpha-methylacyl-CoA racemase: amacr (109868013).
(11) (25S)-3alpha,7alpha,12alpha-Trihydroxy-5beta-cholestan-26-oyl-CoA <=> (24E)-3alpha,7alpha,12alpha-Trihydroxy-5beta-cholest-24-enoyl-CoA. Reaction R08735. No gene is listed for this step.
(12) (24E)-3alpha,7alpha,12alpha-Trihydroxy-5beta-cholest-24-enoyl-CoA <=> (24R,25R)-3alpha,7alpha,12alpha,24-Tetrahydroxy-5beta-cholestanoyl-CoA. (24R,25R)-3alpha,7alpha,12alpha,24-Tetrahydroxy-5beta-cholestanoyl-CoA <=> (24E)-3alpha,7alpha,12alpha-Trihydroxy-5beta-cholest-24-enoyl-CoA + H2O (R04813, EC 4.2.1.107). Catalysed by (3R)-3-hydroxyacyl-CoA dehydrogenase / 3a,7a,12a-trihydroxy-5b-cholest-24-enoyl-CoA hydratase / enoyl-CoA hydratase 2: hsd17b4.
(13) (24R,25R)-3alpha,7alpha,12alpha,24-Tetrahydroxy-5beta-cholestanoyl-CoA <=> 3alpha,7alpha,12alpha-Trihydroxy-5beta-24-oxocholestanoyl-CoA. (24R,25R)-3alpha,7alpha,12alpha,24-Tetrahydroxy-5beta-cholestanoyl-CoA + NAD+ <=> 3alpha,7alpha,12alpha-Trihydroxy-5beta-24-oxocholestanoyl-CoA + NADH + H+ (R04812, EC 1.1.1.-). Catalysed by (3R)-3-hydroxyacyl-CoA dehydrogenase / 3a,7a,12a-trihydroxy-5b-cholest-24-enoyl-CoA hydratase / enoyl-CoA hydratase 2: hsd17b4.
(14) 3alpha,7alpha,12alpha-Trihydroxy-5beta-24-oxocholestanoyl-CoA <=> Choloyl-CoA. Propanoyl-CoA + Choloyl-CoA <=> CoA + 3alpha,7alpha,12alpha-Trihydroxy-5beta-24-oxocholestanoyl-CoA (R03719, EC 2.3.1.176). Catalysed by sterol carrier protein 2: scp2a.
(15) Choloyl-CoA <=> Cholic acid. Choloyl-CoA + H2O <=> Cholic acid + CoA (R07296, EC 3.1.2.27). Catalysed by bile acid-CoA:amino acid N-acyltransferase: 109894173; acyl-CoA thioesterase 8: acot8 (109901326).
(16) From the product of step 2: 7alpha-Hydroxycholest-4-en-3-one <=> 7alpha-Hydroxy-5beta-cholestan-3-one. 7alpha-Hydroxy-5beta-cholestan-3-one + NADP+ <=> 7alpha-Hydroxycholest-4-en-3-one + NADPH + H+ (R04817, EC 1.3.1.3). Catalysed by 3-oxo-5-beta-steroid 4-dehydrogenase: akr1d1.
(17) 7alpha-Hydroxy-5beta-cholestan-3-one <=> 3alpha,7alpha-Dihydroxy-5beta-cholestane. Reaction R04818 or R04819. No gene is listed for this step.
(18) 3alpha,7alpha-Dihydroxy-5beta-cholestane <=> 3alpha,7alpha,26-Trihydroxy-5beta-cholestane. 3alpha,7alpha-Dihydroxy-5beta-cholestane + Oxygen + 2 H+ + 2 Reduced adrenal ferredoxin <=> 3alpha,7alpha,26-Trihydroxy-5beta-cholestane + H2O + 2 Oxidized adrenal ferredoxin (R04806, EC 1.14.15.15). Catalysed by cholestanetriol 26-monooxygenase: 109865639, cyp27a3, 109870843, 109878202, 109906858.
(19) 3alpha,7alpha,26-Trihydroxy-5beta-cholestane <=> 3alpha,7alpha-Dihydroxy-5beta-cholestan-26-al (R08758, EC 1.14.15.15). Catalysed by cholestanetriol 26-monooxygenase: 109865639, cyp27a3, 109870843, 109878202, 109906858.
(20) 3alpha,7alpha-Dihydroxy-5beta-cholestan-26-al <=> 3alpha,7alpha-Dihydroxy-5beta-cholestanate. 3alpha,7alpha-Dihydroxy-5beta-cholestan-26-al + Oxygen + 2 H+ + 2 Reduced adrenal ferredoxin <=> 3alpha,7alpha-Dihydroxy-5beta-cholestanate + H2O + 2 Oxidized adrenal ferredoxin (R08760, EC 1.14.15.15). Catalysed by cholestanetriol 26-monooxygenase: 109865639, cyp27a3, 109870843, 109878202, 109906858.
(21) 3alpha,7alpha-Dihydroxy-5beta-cholestanate <=> (25R)-3alpha,7alpha-Dihydroxy-5beta-cholestanoyl-CoA. Reaction R08738. No gene is listed for this step.
(22) (25R)-3alpha,7alpha-Dihydroxy-5beta-cholestanoyl-CoA <=> (25S)-3alpha,7alpha-Dihydroxy-5beta-cholestanoyl-CoA (R08739, EC 5.1.99.4). Catalysed by alpha-methylacyl-CoA racemase: amacr.
(23) (25S)-3alpha,7alpha-Dihydroxy-5beta-cholestanoyl-CoA <=> (24E)-3alpha,7alpha-Dihydroxy-5beta-cholest-24-enoyl-CoA. Reaction R08740. No gene is listed for this step.
(24) (24E)-3alpha,7alpha-Dihydroxy-5beta-cholest-24-enoyl-CoA <=> (24R,25R)-3alpha,7alpha,24-Trihydroxy-5beta-cholestanoyl-CoA. (24E)-3alpha,7alpha-Dihydroxy-5beta-cholest-24-enoyl-CoA + H2O <=> (24R,25R)-3alpha,7alpha,24-Trihydroxy-5beta-cholestanoyl-CoA (R04809, EC 4.2.1.107). Catalysed by (3R)-3-hydroxyacyl-CoA dehydrogenase / 3a,7a,12a-trihydroxy-5b-cholest-24-enoyl-CoA hydratase / enoyl-CoA hydratase 2: hsd17b4.
(25) (24R,25R)-3alpha,7alpha,24-Trihydroxy-5beta-cholestanoyl-CoA <=> 3alpha,7alpha-Dihydroxy-5beta-24-oxocholestanoyl-CoA. (24R,25R)-3alpha,7alpha,24-Trihydroxy-5beta-cholestanoyl-CoA + NAD+ <=> 3alpha,7alpha-Dihydroxy-5beta-24-oxocholestanoyl-CoA + NADH + H+ (R04810, EC 1.1.1.-). Catalysed by (3R)-3-hydroxyacyl-CoA dehydrogenase / 3a,7a,12a-trihydroxy-5b-cholest-24-enoyl-CoA hydratase / enoyl-CoA hydratase 2: hsd17b4.
(26) 3alpha,7alpha-Dihydroxy-5beta-24-oxocholestanoyl-CoA <=> Chenodeoxycholoyl-CoA. Propanoyl-CoA + Chenodeoxycholoyl-CoA <=> CoA + 3alpha,7alpha-Dihydroxy-5beta-24-oxocholestanoyl-CoA (R04811, EC 2.3.1.176). Catalysed by sterol carrier protein 2: scp2a.
(27) Chenodeoxycholoyl-CoA <=> Chenodeoxycholate. Chenodeoxycholate + CoA <=> Chenodeoxycholoyl-CoA + H2O (R03974, EC 3.1.2.27). Catalysed by bile acid-CoA:amino acid N-acyltransferase: 109894173; acyl-CoA thioesterase 8: acot8.

## O-glycan biosynthesis, mannose type (core M3) (module M00872, partly present)
(1) Dolichyl phosphate D-mannose + [Protein]-L-serine <=> (Man)1 (Ser/Thr)1. Dolichyl phosphate D-mannose + [Protein]-L-serine <=> Dolichyl phosphate + G13027 (R07620, EC 2.4.1.109). Catalysed by dolichyl-phosphate-mannose-protein mannosyltransferase: pomt1 (109895645), pomt2 (109904042).
(2) (Man)1 (Ser/Thr)1 <=> (GlcNAc)1 (Man)1 (Ser/Thr)1. Reaction R11407. No gene is listed for this step.
(3) (GlcNAc)1 (Man)1 (Ser/Thr)1 <=> O-mannose core M3. G13087 + UDP-N-acetyl-D-galactosamine <=> O-mannose core M3 + UDP (R12292, EC 2.4.1.313). Catalysed by beta-1,3-N-acetylgalactosaminyltransferase 2: b3galnt2 (109866006).
(4) O-mannose core M3 <=> Phospho-core M3. O-mannose core M3 + ATP <=> Phospho-core M3 + ADP (R12293, EC 2.7.1.183). Catalysed by glycoprotein-mannosyl O6-kinase: pomk (109894713).
(5) New starting compound: CTP + D-Ribitol 5-phosphate <=> CDP-ribitol. CTP + D-Ribitol 5-phosphate <=> Diphosphate + CDP-ribitol (R02921, EC 2.7.7.40). Catalysed by D-ribitol-5-phosphate cytidylyltransferase: crppa (109902091).
(6) CDP-ribitol + Phospho-core M3 <=> (GalNAc)1 (GlcNAc)1 (Man)1 (Rib-ol)1 (P)2 (Ser/Thr)1. Phospho-core M3 + CDP-ribitol <=> G13093 + CMP (R12294, EC 2.7.8.-). Catalysed by fukutin: fktn (109886534).
(7) (GalNAc)1 (GlcNAc)1 (Man)1 (Rib-ol)1 (P)2 (Ser/Thr)1 <=> (GalNAc)1 (GlcNAc)1 (Man)1 (Rib-ol)2 (P)3 (Ser/Thr)1. G13093 + CDP-ribitol <=> G13094 + CMP (R12295, EC 2.7.8.-). Catalysed by fukutin-related protein: 109881121, 109905432.
(8) (GalNAc)1 (GlcNAc)1 (Man)1 (Rib-ol)2 (P)3 (Ser/Thr)1 <=> (GalNAc)1 (GlcNAc)1 (Man)1 (Rib-ol)2 (Xyl)1 (P)3 (Ser/Thr)1. UDP-D-xylose + G13094 <=> UDP + G13095 (R12244, EC 2.4.2.61). Catalysed by alpha-dystroglycan beta1,4-xylosyltransferase: rxylt1 (109888894).
(9) (GalNAc)1 (GlcNAc)1 (Man)1 (Rib-ol)2 (Xyl)1 (P)3 (Ser/Thr)1 <=> (GalNAc)1 (GlcA)1 (GlcNAc)1 (Man)1 (Rib-ol)2 (Xyl)1 (P)3 (Ser/Thr)1. G13095 + UDP-D-glucuronate <=> G13096 + UDP (R12296, EC 2.4.1.-). Catalysed by beta-1,4-glucuronyltransferase 1: b4gat1 (109906409).
(10) (GalNAc)1 (GlcA)1 (GlcNAc)1 (Man)1 (Rib-ol)2 (Xyl)1 (P)3 (Ser/Thr)1 <=> (GalNAc)1 (GlcA)1 (GlcNAc)1 (Man)1 (Rib-ol)2 (Xyl)2 (P)3 (Ser/Thr)1. G13096 + UDP-D-xylose <=> G13097 + UDP (R12297, EC 2.4.2.-). Catalysed by glycosyltransferase-like protein LARGE: 109884765, 109886633, 109887189, 109895561.
(11) (GalNAc)1 (GlcA)1 (GlcNAc)1 (Man)1 (Rib-ol)2 (Xyl)2 (P)3 (Ser/Thr)1 <=> (GalNAc)1 (GlcA)2 (GlcNAc)1 (Man)1 (Rib-ol)2 (Xyl)2 (P)3 (Ser/Thr)1. G13097 + UDP-D-glucuronate <=> G13098 + UDP (R12298, EC 2.4.1.-). Catalysed by glycosyltransferase-like protein LARGE: 109884765, 109886633, 109887189, 109895561.

## Tetrahydrofolate biosynthesis, GTP => THF (module M00126, partly present)
(1) GTP <=> Formamidopyrimidine nucleoside triphosphate. Reaction R00428 (gch2, gch1, 109899072, 109903141), as in step 1 of module M00842.
(2) Formamidopyrimidine nucleoside triphosphate <=> 2,5-Diaminopyrimidine nucleoside triphosphate. Reaction R05046 (gch2, gch1, 109899072, 109903141), as in step 2 of module M00842.
(3) 2,5-Diaminopyrimidine nucleoside triphosphate <=> 2,5-Diamino-6-(5'-triphosphoryl-3',4'-trihydroxy-2'-oxopentyl)-amino-4-oxopyrimidine. Reaction R05048 (gch2, gch1, 109899072, 109903141), as in step 3 of module M00842.
(4) 2,5-Diamino-6-(5'-triphosphoryl-3',4'-trihydroxy-2'-oxopentyl)-amino-4-oxopyrimidine <=> 7,8-Dihydroneopterin 3'-triphosphate. Reaction R04639 (gch2, gch1, 109899072, 109903141), as in step 4 of module M00842.
(5) 7,8-Dihydroneopterin 3'-triphosphate <=> Dihydroneopterin phosphate. Reaction R04638. No gene is listed for this step.
(6) Dihydroneopterin phosphate <=> 7,8-Dihydroneopterin. Reaction R04621. No gene is listed for this step.
- Alternative to steps 5-6: 7,8-Dihydroneopterin 3'-triphosphate <=> 7,8-Dihydroneopterin. 7,8-Dihydroneopterin 3'-triphosphate + 3 H2O <=> 7,8-Dihydroneopterin + 3 Orthophosphate (R04620, EC 3.1.3.1). Catalysed by alkaline phosphatase: 109875587, alpi.1 (109888500), 109888502, 109891045, 109896657, alp3 (109906108).
(7) 7,8-Dihydroneopterin <=> 6-(Hydroxymethyl)-7,8-dihydropterin. Reaction R03504. No gene is listed for this step.
(8) 6-(Hydroxymethyl)-7,8-dihydropterin <=> 6-Hydroxymethyl-7,8-dihydropterin diphosphate. Reaction R03503. No gene is listed for this step.
(9) From the product of step 7: 6-(Hydroxymethyl)-7,8-dihydropterin <=> Dihydropteroate. Reaction R03066. No gene is listed for this step.
(10) From the product of step 8: 6-Hydroxymethyl-7,8-dihydropterin diphosphate <=> Dihydropteroate. Reaction R03067. No gene is listed for this step.
(11) Dihydropteroate <=> Dihydrofolate. ATP + Dihydropteroate + L-Glutamate <=> ADP + Orthophosphate + Dihydrofolate (R02237, EC 6.3.2.17). Catalysed by folylpolyglutamate synthase: fpgs (109868380), 109895745.
(12) Dihydrofolate <=> Tetrahydrofolate. Tetrahydrofolate + NAD+ <=> Dihydrofolate + NADH + H+ (R00936, EC 1.5.1.3). Catalysed by dihydrofolate reductase: 109866995, dhfr (109878315), 109889530. Alternatively: Tetrahydrofolate + NADP+ <=> Dihydrofolate + NADPH + H+ (R00939, EC 1.5.1.3). Catalysed by dihydrofolate reductase: 109866995, dhfr, 109889530.

## Photorespiration (module M00532, partly present)
(1) D-Ribulose 1,5-bisphosphate <=> 2-Phosphoglycolate + 3-Phospho-D-glycerate. Reaction R03140. No gene is listed for this step.
(2) 2-Phosphoglycolate <=> Glycolate. Reaction R01334. No gene is listed for this step.
(3) Glycolate + Oxygen <=> Glyoxylate + Hydrogen peroxide (R00475, EC 1.1.3.15). Catalysed by (S)-2-hydroxy-acid oxidase: 109871358, 109903081, hao1 (109904137).
(4) Hydrogen peroxide => Oxygen. 2 Hydrogen peroxide <=> Oxygen + 2 H2O (R00009, EC 1.11.1.6). Catalysed by catalase: 109865651, cat (109867216), 109889977.
(5) From the product of step 3: Glyoxylate + L-Glutamate <=> 2-Oxoglutarate + Glycine. Glycine + 2-Oxoglutarate <=> Glyoxylate + L-Glutamate (R00372, EC 2.6.1.44). Catalysed by alanine-glyoxylate transaminase / (R)-3-amino-2-methylpropionate-pyruvate transaminase: agxt2 (109892312); alanine-glyoxylate transaminase / serine-glyoxylate transaminase / serine-pyruvate transaminase: agxtb (109875060), agxta (109881853).
- Alternative to step 5: Glyoxylate <=> Glycine. L-Alanine + Glyoxylate <=> Pyruvate + Glycine (R00369, EC 2.6.1.44). Catalysed by alanine-glyoxylate transaminase / (R)-3-amino-2-methylpropionate-pyruvate transaminase: agxt2; alanine-glyoxylate transaminase / serine-glyoxylate transaminase / serine-pyruvate transaminase: agxtb, agxta.
(6) Glycine <=> L-Serine. Reaction R00945 (shmt2, 116359926, shmt1), as in step 1 of module M00141.
(7) L-Serine + Glyoxylate <=> Hydroxypyruvate + Glycine (R00588, EC 2.6.1.45). Catalysed by alanine-glyoxylate transaminase / serine-glyoxylate transaminase / serine-pyruvate transaminase: agxtb, agxta.
(8) Hydroxypyruvate <=> D-Glycerate. D-Glycerate + NAD+ <=> Hydroxypyruvate + NADH + H+ (R01388, EC 1.1.1.81). Catalysed by glyoxylate/hydroxypyruvate reductase: 109864934, 109905102, 116360193, grhprb (116371699). Alternatively: D-Glycerate + NADP+ <=> Hydroxypyruvate + NADPH + H+ (R01392, EC 1.1.1.79, 1.1.1.81). Catalysed by glyoxylate/hydroxypyruvate reductase: 109864934, 109905102, 116360193, grhprb.
(9) D-Glycerate <=> 3-Phospho-D-glycerate. Reaction R01514. No gene is listed for this step.
(10) From the product of step 7: Glycine <=> Ammonia. Reaction R01221 (109877406, 109895729, 109867126, 109897784, amt, 109908575, 109867396, 109887579, 109889407, gcshb), as in step 4 of module M00621.

## De novo pyrimidine biosynthesis, glutamine (+ PRPP) => UMP (module M00051, partly present)
(1) L-Glutamine <=> Carbamoyl phosphate. 2 ATP + L-Glutamine + HCO3- + H2O <=> 2 ADP + Orthophosphate + L-Glutamate + Carbamoyl phosphate (R00575, EC 6.3.5.5). Catalysed by carbamoyl-phosphate synthase / aspartate carbamoyltransferase / dihydroorotase: cad (109866262), 109900780.
(2) Carbamoyl phosphate <=> N-Carbamoyl-L-aspartate. Carbamoyl phosphate + L-Aspartate <=> Orthophosphate + N-Carbamoyl-L-aspartate (R01397, EC 2.1.3.2). Catalysed by carbamoyl-phosphate synthase / aspartate carbamoyltransferase / dihydroorotase: cad, 109900780.
(3) N-Carbamoyl-L-aspartate <=> (S)-Dihydroorotate. (S)-Dihydroorotate + H2O <=> N-Carbamoyl-L-aspartate (R01993, EC 3.5.2.3). Catalysed by carbamoyl-phosphate synthase / aspartate carbamoyltransferase / dihydroorotase: cad, 109900780.
(4) (S)-Dihydroorotate <=> Orotate. (S)-Dihydroorotate + Quinone <=> Orotate + Hydroquinone (R01868, EC 1.3.5.2). Catalysed by dihydroorotate dehydrogenase: dhodh (109886735).
(5) Orotate + 5-Phospho-alpha-D-ribose 1-diphosphate <=> Orotidine 5'-phosphate. Orotidine 5'-phosphate + Diphosphate <=> Orotate + 5-Phospho-alpha-D-ribose 1-diphosphate (R01870, EC 2.4.2.10). Catalysed by uridine monophosphate synthetase: 109865861, umps (109871164).
(6) Orotidine 5'-phosphate <=> UMP. Orotidine 5'-phosphate <=> UMP + CO2 (R00965, EC 4.1.1.23). Catalysed by uridine monophosphate synthetase: 109865861, umps.

## Malonate semialdehyde pathway, propanoyl-CoA => acetyl-CoA (module M00013, partly present)
(1) Propanoyl-CoA <=> Propenoyl-CoA. Electron-transferring flavoprotein + Propanoyl-CoA <=> Reduced electron-transferring flavoprotein + Propenoyl-CoA (R04432, EC 1.3.8.1). Catalysed by butyryl-CoA dehydrogenase: 109874413, acads. Alternatively: Propanoyl-CoA + Oxygen <=> Propenoyl-CoA + Hydrogen peroxide (R12356, EC 1.3.3.6). Catalysed by acyl-CoA oxidase: acox1, 109875945, acox3.
(2) Propenoyl-CoA <=> 3-Hydroxypropionyl-CoA. 3-Hydroxypropionyl-CoA <=> Propenoyl-CoA + H2O (R03045, EC 4.2.1.17). Catalysed by enoyl-CoA hydratase: echs1; enoyl-CoA hydratase / 3-hydroxyacyl-CoA dehydrogenase / 3,2-trans-enoyl-CoA isomerase: ehhadh; enoyl-CoA hydratase / long-chain 3-hydroxyacyl-CoA dehydrogenase: hadhab, 109904291.
(3) 3-Hydroxypropionyl-CoA <=> 3-Hydroxypropanoate. 3-Hydroxypropanoate + CoA <=> 3-Hydroxypropionyl-CoA + H2O (R03158, EC 3.1.2.4). Catalysed by 3-hydroxyisobutyryl-CoA hydrolase: 109865669, hibch (109871170).
(4) 3-Hydroxypropanoate <=> 3-Oxopropanoate. Reaction R01608. No gene is listed for this step.
(5) 3-Oxopropanoate <=> Acetyl-CoA. 3-Oxopropanoate + CoA + NAD+ <=> Acetyl-CoA + CO2 + NADH + H+ (R00705, EC 1.2.1.18, 1.2.1.27). Catalysed by malonate-semialdehyde dehydrogenase (acetylating) / methylmalonate-semialdehyde dehydrogenase: 109878072, aldh6a1 (109894490), 109900961. Alternatively: 3-Oxopropanoate + CoA + NADP+ <=> Acetyl-CoA + CO2 + NADPH + H+ (R00706, EC 1.2.1.18). Catalysed by malonate-semialdehyde dehydrogenase (acetylating) / methylmalonate-semialdehyde dehydrogenase: 109878072, aldh6a1, 109900961.

## C19-Steroid hormone biosynthesis (androgen backdoor pathway), pregnenolone => androsterone => dihydrotestosterone (module M00977, partly present)
(1) Pregnenolone <=> 17alpha-Hydroxypregnenolone. Reaction R03783 (cyp17a2, cyp17a1), as in step 1 of module M00110.
(2) 17alpha-Hydroxypregnenolone <=> 17alpha-Hydroxyprogesterone. 17alpha-Hydroxypregnenolone + NAD+ <=> 17alpha-Hydroxyprogesterone + NADH + H+ (R03327, EC 1.1.1.145, 5.3.3.1). Catalysed by 3beta-hydroxy-Delta5-steroid dehydrogenase / steroid Delta-isomerase: hsd3b1.
(3) 17alpha-Hydroxyprogesterone <=> 5alpha-Pregnan-17alpha-ol-3,20-dione. 5alpha-Pregnan-17alpha-ol-3,20-dione + NADP+ <=> 17alpha-Hydroxyprogesterone + NADPH + H+ (R13215, EC 1.3.1.22). Catalysed by 3-oxo-5-alpha-steroid 4-dehydrogenase 1: srd5a1.
(4) 5alpha-Pregnan-17alpha-ol-3,20-dione <=> 5alpha-Pregnane-3alpha,17alpha-diol-20-one. Reaction R13216 or R13217. No gene is listed for this step.
(5) 5alpha-Pregnane-3alpha,17alpha-diol-20-one <=> Androsterone. 5alpha-Pregnane-3alpha,17alpha-diol-20-one + [Reduced NADPH---hemoprotein reductase] + Oxygen <=> Androsterone + Acetate + [Oxidized NADPH---hemoprotein reductase] + H2O (R13218, EC 1.14.14.32). Catalysed by steroid 17alpha-monooxygenase / 17alpha-hydroxyprogesterone deacetylase: cyp17a2, cyp17a1.
(6) Androsterone <=> Androstan-3alpha,17beta-diol. Androsterone + NADPH + H+ <=> Androstan-3alpha,17beta-diol + NADP+ (R13219, EC 1.1.1.64). Catalysed by testosterone 17beta-dehydrogenase (NADP+): hsd17b3, 109895148.
(7) Androstan-3alpha,17beta-diol <=> Dihydrotestosterone. Androstan-3alpha,17beta-diol + NAD+ <=> Dihydrotestosterone + NADH + H+ (R04330, EC 1.1.1.-). Catalysed by 11-cis-retinol dehydrogenase / 3alpha-hydroxysteroid dehydrogenase: 109879791, 109890309.

## O-glycan biosynthesis, mucin type core (module M00056, partly present)
(1) [Protein]-L-serine + UDP-N-acetyl-D-galactosamine <=> Tn antigen. UDP-N-acetyl-D-galactosamine + [Protein]-L-serine <=> UDP + Tn antigen (R05907, EC 2.4.1.41). Catalysed by polypeptide N-acetylgalactosaminyltransferase: galnt9 (109881670), 109908328.
(2) Tn antigen <=> Thomsen-Friedenreich antigen. UDP-D-galactose + Tn antigen <=> UDP + Thomsen-Friedenreich antigen (R05908, EC 2.4.1.122). Catalysed by glycoprotein-N-acetylgalactosamine 3-beta-galactosyltransferase: 109876421, 109878657, c1galt1lb (109895733).
(3) Thomsen-Friedenreich antigen <=> (Gal)1 (GalNAc)1 (GlcNAc)1 (Ser/Thr)1. UDP-N-acetyl-D-glucosamine + Thomsen-Friedenreich antigen <=> UDP + G00025 (R05912, EC 2.4.1.102). Catalysed by beta-1,3-galactosyl-O-glycosyl-glycoprotein beta-1,6-N-acetylglucosaminyltransferase: 109873115; N-acetylglucosaminyltransferase 3, mucin type: 109867067, 109886067, 109889888.
(4) From the product of step 1: Tn antigen <=> (GalNAc)1 (GlcNAc)1 (Ser/Thr)1. Reaction R05909. No gene is listed for this step.
(5) (GalNAc)1 (GlcNAc)1 (Ser/Thr)1 <=> (GalNAc)1 (GlcNAc)2 (Ser/Thr)1. UDP-N-acetyl-D-glucosamine + G00028 <=> UDP + G00029 (R05915, EC 2.4.1.148). Catalysed by N-acetylglucosaminyltransferase 3, mucin type: 109867067, 109886067, 109889888.
